Biosynthesis of cofactors - Taurulus bubalis (long-spined sea-scorpion)
KEGG pathway tbu01240
Organism: Taurulus bubalis (long-spined sea-scorpion)
Genes are placed on KEGG's reference pathway by orthology. The organism may not use every step.
Only part of this genome's gene assignments is listed here.
Class: Pathway map

Glutathione biosynthesis, glutamate => glutathione (module M00118, partly present)
Step 1: L-Glutamate => gamma-L-Glutamyl-L-cysteine. ATP + L-Glutamate + L-Cysteine <=> ADP + Orthophosphate + gamma-L-Glutamyl-L-cysteine (R00894, EC 6.3.2.2). Catalysed by glutamate---cysteine ligase catalytic subunit: gclc (306746432).
Step 2: gamma-L-Glutamyl-L-cysteine => Glutathione. ATP + gamma-L-Glutamyl-L-cysteine + Glycine <=> ADP + Orthophosphate + Glutathione (R00497, EC 6.3.2.3). Catalysed by glutathione synthase: gss (306743118).

Further reactions
  L-Glutamate => L-Glutamyl-tRNA(Glu). tRNA(Glu) + L-Glutamate + ATP <=> L-Glutamyl-tRNA(Glu) + Diphosphate + AMP (R05578, EC 6.1.1.17). Catalysed by glutamyl-tRNA synthetase: ears2 (306738123).
  Porphobilinogen => Hydroxymethylbilane. 4 Porphobilinogen + H2O <=> Hydroxymethylbilane + 4 Ammonia (R00084, EC 2.5.1.61). Catalysed by hydroxymethylbilane synthase: LOC306742830 (306742830).
  Hydroxymethylbilane => Uroporphyrinogen III. Hydroxymethylbilane <=> Uroporphyrinogen III + H2O (R03165, EC 4.2.1.75). Catalysed by uroporphyrinogen-III synthase: uros (306753777).
  Uroporphyrinogen III => Coproporphyrinogen III. Uroporphyrinogen III <=> Coproporphyrinogen III + 4 CO2 (R03197, EC 4.1.1.37). Catalysed by uroporphyrinogen decarboxylase: urod (306735366).
  Malonyl-[acp] methyl ester => 3-Ketoglutaryl-[acp] methyl ester. Malonyl-[acp] methyl ester + Malonyl-[acyl-carrier protein] <=> 3-Ketoglutaryl-[acp] methyl ester + CO2 + Acyl-carrier protein (R10115, EC 2.3.1.179). Catalysed by 3-oxoacyl-[acyl-carrier-protein] synthase II: oxsm (306749149).
  Glutaryl-[acp] methyl ester => 3-Ketopimeloyl-[acp] methyl ester. Glutaryl-[acp] methyl ester + Malonyl-[acyl-carrier protein] <=> 3-Ketopimeloyl-[acp] methyl ester + CO2 + Acyl-carrier protein (R10119, EC 2.3.1.179). Catalysed by 3-oxoacyl-[acyl-carrier-protein] synthase II: oxsm.
  Riboflavin => FMN. ATP + Riboflavin <=> ADP + FMN (R00549, EC 2.7.1.26). Catalysed by riboflavin kinase: rfk (306739673).
  FMN => FAD. ATP + FMN <=> Diphosphate + FAD (R00161, EC 2.7.7.2). Catalysed by FAD synthetase: flad1 (306745393).
  Cob(II)yrinate a,c diamide => Adenosyl cobyrinate a,c diamide. 2 ATP + 2 Cob(II)yrinate a,c diamide + [Reduced NADPH---hemoprotein reductase] <=> 2 Triphosphate + 2 Adenosyl cobyrinate a,c diamide + [Oxidized NADPH---hemoprotein reductase] (R12184, EC 2.5.1.17). Catalysed by cob(I)alamin adenosyltransferase: mmab (306740446).
  Nicotinate D-ribonucleotide => Deamino-NAD+. ATP + Nicotinate D-ribonucleotide <=> Diphosphate + Deamino-NAD+ (R03005, EC 2.7.7.1, 2.7.7.18). Catalysed by nicotinamide mononucleotide adenylyltransferase: nmnat2 (306733455).
  Deamino-NAD+ => NAD+. ATP + Deamino-NAD+ + L-Glutamine + H2O <=> AMP + Diphosphate + NAD+ + L-Glutamate (R00257, EC 6.3.5.1). Catalysed by NAD+ synthase (glutamine-hydrolysing): nadsyn1 (306735794).
  2-Polyprenyl-3-methyl-6-methoxy-1,4-benzoquinone => 2-Polyprenyl-3-methyl-5-hydroxy-6-methoxy-1,4-benzoquinone. 2-Polyprenyl-3-methyl-6-methoxy-1,4-benzoquinone + NADH + Oxygen <=> 2-Polyprenyl-3-methyl-5-hydroxy-6-methoxy-1,4-benzoquinone + NAD+ + H2O (R13408, EC 1.14.13.253). Catalysed by 3-demethoxyubiquinone 3-hydroxylase (NADH): coq7 (306738363).
  D-Mannose 6-phosphate <=> D-Mannose 1-phosphate (R01818, EC 5.4.2.8). Catalysed by phosphomannomutase: pmm2 (306737393), pmm1 (306749369).
  UDP-glucose => UDP-glucuronate. UDP-glucose + H2O + 2 NAD+ <=> UDP-glucuronate + 2 NADH + 2 H+ (R00286, EC 1.1.1.22). Catalysed by UDPglucose 6-dehydrogenase: ugdh (306737979).
  D-Glucuronate => L-Gulonate. L-Gulonate + NADP+ <=> D-Glucuronate + NADPH + H+ (R01481, EC 1.1.1.2). Catalysed by alcohol dehydrogenase (NADP+): akr1a1b (306739235), akr1a1a (306740636).
  (R)-4'-Phosphopantothenoyl-L-cysteine => Pantetheine 4'-phosphate. (R)-4'-Phosphopantothenoyl-L-cysteine <=> Pantetheine 4'-phosphate + CO2 (R03269, EC 4.1.1.36). Catalysed by phosphopantothenoylcysteine decarboxylase: ppcdc (306741266).
  L-Glutamine => Carbamoyl phosphate. 2 ATP + L-Glutamine + HCO3- + H2O <=> 2 ADP + Orthophosphate + L-Glutamate + Carbamoyl phosphate (R00575, EC 6.3.5.5). Catalysed by carbamoyl-phosphate synthase / aspartate carbamoyltransferase / dihydroorotase: cad (306734195).
  Carbamoyl phosphate => N-Carbamoyl-L-aspartate. Carbamoyl phosphate + L-Aspartate <=> Orthophosphate + N-Carbamoyl-L-aspartate (R01397, EC 2.1.3.2). Catalysed by carbamoyl-phosphate synthase / aspartate carbamoyltransferase / dihydroorotase: cad.
  N-Carbamoyl-L-aspartate => (S)-Dihydroorotate. (S)-Dihydroorotate + H2O <=> N-Carbamoyl-L-aspartate (R01993, EC 3.5.2.3). Catalysed by carbamoyl-phosphate synthase / aspartate carbamoyltransferase / dihydroorotase: cad.
  IMP => N6-(1,2-Dicarboxyethyl)-AMP. GTP + IMP + L-Aspartate <=> GDP + Orthophosphate + N6-(1,2-Dicarboxyethyl)-AMP (R01135, EC 6.3.4.4). Catalysed by adenylosuccinate synthase: adssl (306733173), adss1 (306735568), adss2 (306747008).
  UMP <=> UDP. ATP + UMP <=> ADP + UDP (R00158, EC 2.7.4.14). Catalysed by UMP-CMP kinase: cmpk (306741063).
  Vitamin K1 epoxide => Phylloquinone. Phylloquinone + Oxidized dithiothreitol + H2O <=> Vitamin K1 epoxide + Dithiothreitol (R03511, EC 1.17.4.4). Catalysed by vitamin-K-epoxide reductase (warfarin-sensitive): vkorc1 (306733184), vkorc1l1 (306733186).
  2,3-Epoxymenaquinone => Menaquinone. 2,3-Epoxymenaquinone + Dithiothreitol <=> Menaquinone + Oxidized dithiothreitol + H2O (R09992, EC 1.17.4.4). Catalysed by vitamin-K-epoxide reductase (warfarin-sensitive): vkorc1, vkorc1l1.
  Enzyme N6-(dihydrolipoyl)lysine <=> Enzyme N6-(lipoyl)lysine. Enzyme N6-(dihydrolipoyl)lysine + NAD+ <=> Enzyme N6-(lipoyl)lysine + NADH + H+ (R07618, EC 1.8.1.4). Catalysed by dihydrolipoyl dehydrogenase: dld (306741303).
  beta-Carotene => Retinal. beta-Carotene + Oxygen <=> 2 Retinal (R00032, EC 1.13.11.63). Catalysed by beta-carotene 15,15'-dioxygenase: bco1l (306752942).
  L-Methionine => S-Adenosyl-L-methionine. Orthophosphate + Diphosphate + S-Adenosyl-L-methionine <=> ATP + L-Methionine + H2O (R00177, EC 2.5.1.6). Catalysed by S-adenosylmethionine synthetase: mat2ab (306739827), mat1a (306747275), mat2al (306751453), mat2aa (306751713), LOC306754034 (306754034).
  Cob(I)alamin => Cobamide coenzyme. ATP + Cob(I)alamin <=> Triphosphate + Cobamide coenzyme (R01492, EC 2.5.1.17). Catalysed by cob(I)alamin adenosyltransferase: mmab.
  THF-polyglutamate => Tetrahydrofolate. THF-polyglutamate + (n-1) H2O <=> Tetrahydrofolate + (n-1) L-Glutamate (R04242, EC 3.4.19.9). Catalysed by gamma-glutamyl hydrolase: LOC306736547 (306736547).

Modules complete in this genome
  Adenine ribonucleotide biosynthesis, IMP => ADP,ATP (M00049)
  Heme biosynthesis, animals and fungi, glycine => heme (M00868)
